One subsystem of blankName (saracardoso/Metabolic_Models), a genome-scale metabolic model of Homo sapiens: 169 reactions and 205 genes (part 2 of 2).

- 5-oxo-12(R)-hydroxy-eicosa-(8E,10E,14Z)-trienoyl-CoA + O2 -> 5-oxo-12(R)-hydroxy-eicosa-(2E,8E,10E,14Z)-tetraenoyl-CoA + H2O2 in the mitochondria. MAR01161 (EC 1.3.3.6), encoded by ACOX3 or ACOX1. PMID 7649996. MetaNetX MNXR103872.
- 5-oxo-12(R)-hydroxy-eicosa-(2E,8E,10E,14Z)-tetraenoyl-CoA + H2O -> 3(S),12(R)-dihydroxy-5-oxo-eicosa-(8E,10E,14Z)-trienoyl-CoA in the mitochondria. MAR01163 (EC 4.2.1.17), encoded by HADHA and EHHADH and ECHS1. PMID 7649996. MetaNetX MNXR103876.
- 3(S),12(R)-dihydroxy-5-oxo-eicosa-(8E,10E,14Z)-trienoyl-CoA + NAD+ -> 3,5-dioxo-12(R)-hydroxy-eicosa-(8E,10E,14Z)-trienoyl-CoA + H+ + NADH in the mitochondria. MAR01165 (EC 1.1.1.35, 1.1.1.211), encoded by HSD17B10 and HADHA and HADH. PMID 7649996. MetaNetX MNXR103877.
- 3,5-dioxo-12(R)-hydroxy-eicosa-(8E,10E,14Z)-trienoyl-CoA + CoA -> 3-oxo-10(R)-hydroxy-octadeca-(6E,8E,12Z)-trienoyl-CoA + acetyl-CoA in the mitochondria. MAR01167 (EC 2.3.1.16, 1.1.1.211), encoded by HADHA and HADHB and ACAA2. PMID 7649996. MetaNetX MNXR103875.
- 3-oxo-10(R)-hydroxy-octadeca-(6E,8E,12Z)-trienoyl-CoA + H2O -> 3-oxo-10(R)-hydroxy-octadeca-(6E,8E,12Z)-trienoate + CoA + H+ in the mitochondria. MAR01170 (EC 3.1.2.2), encoded by ACOT7 or ACOT2 or BAAT or ACOT4 or ACOT1 or ACOT6. PMID 11673457. MetaNetX MNXR103878.
- 5-oxo-12(R)-hydroxy-eicosa-(8E,10E,14Z)-trienoyl-CoA + O2 -> 5-oxo-12(R)-hydroxy-eicosa-(2E,8E,10E,14Z)-tetraenoyl-CoA + H2O2 in the peroxisome. MAR01162 (EC 1.3.3.6), encoded by ACOX3 or ACOX1. PMID 7649996. MetaNetX MNXR103872.
- 5-oxo-12(R)-hydroxy-eicosa-(2E,8E,10E,14Z)-tetraenoyl-CoA + H2O -> 3(S),12(R)-dihydroxy-5-oxo-eicosa-(8E,10E,14Z)-trienoyl-CoA in the peroxisome. MAR01164 (EC 4.2.1.17), encoded by HADHA and EHHADH and ECI1 and ECI2. PMID 7649996. MetaNetX MNXR103876.
- 3(S),12(R)-dihydroxy-5-oxo-eicosa-(8E,10E,14Z)-trienoyl-CoA + NAD+ -> 3,5-dioxo-12(R)-hydroxy-eicosa-(8E,10E,14Z)-trienoyl-CoA + H+ + NADH in the peroxisome. MAR01166 (EC 1.1.1.35, 1.1.1.211), encoded by ACAA1 and EHHADH and HSD17B4. PMID 7649996. MetaNetX MNXR103877.
- 3,5-dioxo-12(R)-hydroxy-eicosa-(8E,10E,14Z)-trienoyl-CoA + CoA -> 3-oxo-10(R)-hydroxy-octadeca-(6E,8E,12Z)-trienoyl-CoA + acetyl-CoA in the peroxisome. MAR01168 (EC 2.3.1.16), encoded by ACAA1 and MYO5B. PMID 7649996. MetaNetX MNXR103875.
- 3-oxo-10(R)-hydroxy-octadeca-(6E,8E,12Z)-trienoyl-CoA + H2O -> 3-oxo-10(R)-hydroxy-octadeca-(6E,8E,12Z)-trienoate + CoA + H+ in the peroxisome. MAR01171 (EC 3.1.2.2), encoded by ACOT7 or ACOT2 or BAAT or ACOT4 or ACOT1 or ACOT6. PMID 11673457. MetaNetX MNXR103878.
- 5-oxo-(6E)-12-epi-LTB4 <-> 5-oxo-12-HETE in the cytosol. MAR01186, no gene assigned. PMID 1326548, 7929234.
- 5-oxo-(6E)-12-epi-LTB4 + H+ + NADPH <-> 6-trans-12-epi-LTB4 + NADP+ in the cytosol. MAR01190 (EC 1.1.1.184), encoded by DHRS4 or CBR1 or CBR3. PMID 9694844.
- 5-oxo-(6E)-12-epi-LTB4 + H+ + NADPH <-> 6-trans-12-epi-LTB4 + NADP+ in the mitochondria. MAR01191 (EC 1.1.1.184), encoded by DHRS4 or CBR1 or CBR3. PMID 9694844.
- 5-oxo-(6E)-12-epi-LTB4 + H+ + NADPH <-> 6-trans-12-epi-LTB4 + NADP+ in the peroxisome. MAR01192 (EC 1.1.1.184), encoded by DHRS4 or CBR1 or CBR3. PMID 9694844.
- 5-oxo-(6E)-12-epi-LTB4 + H+ + NADPH <-> 6,7-dihydro-5-oxo-12-epi-LTB4 + NADP+ in the cytosol. MAR01193 (EC 1.14.14.1), encoded by CYP3A43 or CYP2D6 or CYP3A5 or CYP2C18 or CYP2E1 or CYP2J2 or CYP19A1 or CYP1B1 or CYP2C9 or CYP2C8 or CYP1A1 or CYP1A2 or CYP4B1 or CYP2U1 or CYP3A4 or CYP3A7 or CYP2C19 or CYP2S1 or CYP4F11 or CYP4Z1 or CYP4F12 or CYP4X1 or CYP4F8 or CYP2B6 or CYP2F1 or CYP2A13 or CYP2A7 or CYP2A6 or CYP3A7-CYP3A51P. PMID 9694844.
- 6,7-dihydro-12-epi-LTB4 + NADP+ <-> 6,7-dihydro-5-oxo-12-epi-LTB4 + H+ + NADPH in the cytosol. MAR01197, no gene assigned.
- 5-oxo-12(S)-hydroxy-eicosa-(8E,10E,14Z)-trienoyl-CoA + AMP + PPi <-> 6,7-dihydro-5-oxo-12-epi-LTB4 + ATP + CoA in the cytosol. MAR01200 (EC 6.2.1.3), encoded by ACSL4 or ACSBG1 or ACSL3 or ACSBG2 or SLC27A2 or ACSL1 or ACSL6 or ACSL5 or MEIKIN. PMID 9784915. MetaNetX MNXR103884.
- 5-oxo-(6E)-12-epi-LTB4 + H+ + NADPH <-> 6,7-dihydro-5-oxo-12-epi-LTB4 + NADP+ in the mitochondria. MAR01194 (EC 1.14.14.1), encoded by CYP3A43 or CYP2D6 or CYP3A5 or CYP2C18 or CYP2E1 or CYP2J2 or CYP19A1 or CYP1B1 or CYP2C9 or CYP2C8 or CYP1A1 or CYP1A2 or CYP4B1 or CYP2U1 or CYP3A4 or CYP3A7 or CYP2C19 or CYP2S1 or CYP4F11 or CYP4Z1 or CYP4F12 or CYP4X1 or CYP4F8 or CYP2B6 or CYP2F1 or CYP2A13 or CYP2A7 or CYP2A6 or CYP3A7-CYP3A51P. PMID 9694844.
- 6,7-dihydro-12-epi-LTB4 + NADP+ <-> 6,7-dihydro-5-oxo-12-epi-LTB4 + H+ + NADPH in the mitochondria. MAR01198, no gene assigned.
- 5-oxo-12(S)-hydroxy-eicosa-(8E,10E,14Z)-trienoyl-CoA + AMP + PPi <-> 6,7-dihydro-5-oxo-12-epi-LTB4 + ATP + CoA in the mitochondria. MAR01201 (EC 6.2.1.3), encoded by ACSL4 or ACSBG1 or ACSL3 or ACSBG2 or SLC27A2 or ACSL1 or ACSL6 or ACSL5 or MEIKIN. PMID 9784915. MetaNetX MNXR103884.
- 5-oxo-(6E)-12-epi-LTB4 + H+ + NADPH <-> 6,7-dihydro-5-oxo-12-epi-LTB4 + NADP+ in the endoplasmic reticulum. MAR01195 (EC 1.14.14.1), encoded by CYP3A43 or CYP2D6 or CYP3A5 or CYP2C18 or CYP2E1 or CYP2J2 or CYP19A1 or CYP1B1 or CYP2C9 or CYP2C8 or CYP1A1 or CYP1A2 or CYP4B1 or CYP2U1 or CYP3A4 or CYP3A7 or CYP2C19 or CYP2S1 or CYP4F11 or CYP4Z1 or CYP4F12 or CYP4X1 or CYP4F8 or CYP2B6 or CYP2F1 or CYP2A13 or CYP2A7 or CYP2A6 or CYP3A7-CYP3A51P. PMID 9694844.
- 5-oxo-12(S)-hydroxy-eicosa-(8E,10E,14Z)-trienoyl-CoA + AMP + PPi <-> 6,7-dihydro-5-oxo-12-epi-LTB4 + ATP + CoA in the endoplasmic reticulum. MAR01202 (EC 6.2.1.3), encoded by ACSL4 or ACSBG1 or ACSL3 or ACSBG2 or SLC27A2 or ACSL1 or ACSL6 or ACSL5 or MEIKIN. PMID 9784915. MetaNetX MNXR103884.
- 5-oxo-(6E)-12-epi-LTB4 + H+ + NADPH <-> 6,7-dihydro-5-oxo-12-epi-LTB4 + NADP+ in the peroxisome. MAR01196 (EC 1.14.14.1), encoded by CYP3A43 or CYP2D6 or CYP3A5 or CYP2C18 or CYP2E1 or CYP2J2 or CYP19A1 or CYP1B1 or CYP2C9 or CYP2C8 or CYP1A1 or CYP1A2 or CYP4B1 or CYP2U1 or CYP3A4 or CYP3A7 or CYP2C19 or CYP2S1 or CYP4F11 or CYP4Z1 or CYP4F12 or CYP4X1 or CYP4F8 or CYP2B6 or CYP2F1 or CYP2A13 or CYP2A7 or CYP2A6 or CYP3A7-CYP3A51P. PMID 9694844.
- 6,7-dihydro-12-epi-LTB4 + NADP+ <-> 6,7-dihydro-5-oxo-12-epi-LTB4 + H+ + NADPH in the peroxisome. MAR01199, no gene assigned.
- 5-oxo-12(S)-hydroxy-eicosa-(8E,10E,14Z)-trienoyl-CoA + AMP + PPi <-> 6,7-dihydro-5-oxo-12-epi-LTB4 + ATP + CoA in the peroxisome. MAR01203 (EC 6.2.1.3), encoded by ACSL4 or ACSBG1 or ACSL3 or ACSBG2 or SLC27A2 or ACSL1 or ACSL6 or ACSL5 or MEIKIN. PMID 9784915. MetaNetX MNXR103884.
- 5-oxo-12(S)-hydroxy-eicosa-(8E,10E,14Z)-trienoyl-CoA + O2 -> 5-oxo-12(S)-hydroxy-eicosa-(2E,8E,10E,14Z)-tetraenoyl-CoA + H2O2 in the mitochondria. MAR01204 (EC 1.3.3.6), encoded by ACOX3 or ACOX1. PMID 7649996. MetaNetX MNXR103880.
- 5-oxo-12(S)-hydroxy-eicosa-(2E,8E,10E,14Z)-tetraenoyl-CoA + H2O -> 3(S),12(S)-dihydroxy-5-oxo-eicosa-(8E,10E,14Z)-trienoyl-CoA in the mitochondria. MAR01206 (EC 4.2.1.17), encoded by HADHA and EHHADH and ECHS1. PMID 7649996. MetaNetX MNXR103883.
- 3(S),12(S)-dihydroxy-5-oxo-eicosa-(8E,10E,14Z)-trienoyl-CoA + NAD+ -> 3,5-dioxo-12(S)-hydroxy-eicosa-(8E,10E,14Z)-trienoyl-CoA + H+ + NADH in the mitochondria. MAR01208 (EC 1.1.1.35, 1.1.1.211), encoded by HSD17B10 and HADHA and HADH. PMID 7649996. MetaNetX MNXR103879.
- 3,5-dioxo-12(S)-hydroxy-eicosa-(8E,10E,14Z)-trienoyl-CoA + CoA -> 3-oxo-10(S)-hydroxy-octadeca-(6E,8E,12Z)-trienoyl-CoA + acetyl-CoA in the mitochondria. MAR01210 (EC 2.3.1.16, 1.1.1.211), encoded by HADHA and HADHB and ACAA2. PMID 7649996. MetaNetX MNXR103881.
- 3-oxo-10(S)-hydroxy-octadeca-(6E,8E,12Z)-trienoyl-CoA + H2O -> 3-oxo-10(S)-hydroxy-octadeca-(6E,8E,12Z)-trienoate + CoA + H+ in the mitochondria. MAR01212 (EC 3.1.2.2), encoded by ACOT7 or ACOT2 or BAAT or ACOT4 or ACOT1 or ACOT6. PMID 11673457. MetaNetX MNXR103882.
- 5-oxo-12(S)-hydroxy-eicosa-(8E,10E,14Z)-trienoyl-CoA + O2 -> 5-oxo-12(S)-hydroxy-eicosa-(2E,8E,10E,14Z)-tetraenoyl-CoA + H2O2 in the peroxisome. MAR01205 (EC 1.3.3.6), encoded by ACOX3 or ACOX1. PMID 7649996. MetaNetX MNXR103880.
- 5-oxo-12(S)-hydroxy-eicosa-(2E,8E,10E,14Z)-tetraenoyl-CoA + H2O -> 3(S),12(S)-dihydroxy-5-oxo-eicosa-(8E,10E,14Z)-trienoyl-CoA in the peroxisome. MAR01207 (EC 4.2.1.17), encoded by HADHA and EHHADH and ECI1 and ECI2. PMID 7649996. MetaNetX MNXR103883.
- 3(S),12(S)-dihydroxy-5-oxo-eicosa-(8E,10E,14Z)-trienoyl-CoA + NAD+ -> 3,5-dioxo-12(S)-hydroxy-eicosa-(8E,10E,14Z)-trienoyl-CoA + H+ + NADH in the peroxisome. MAR01209 (EC 1.1.1.35, 1.1.1.211), encoded by ACAA1 and EHHADH and HSD17B4. PMID 7649996. MetaNetX MNXR103879.
- 3,5-dioxo-12(S)-hydroxy-eicosa-(8E,10E,14Z)-trienoyl-CoA + CoA -> 3-oxo-10(S)-hydroxy-octadeca-(6E,8E,12Z)-trienoyl-CoA + acetyl-CoA in the peroxisome. MAR01211 (EC 2.3.1.16), encoded by ACAA1 and MYO5B. PMID 7649996. MetaNetX MNXR103881.
- 3-oxo-10(S)-hydroxy-octadeca-(6E,8E,12Z)-trienoyl-CoA + H2O -> 3-oxo-10(S)-hydroxy-octadeca-(6E,8E,12Z)-trienoate + CoA + H+ in the peroxisome. MAR01213 (EC 3.1.2.2), encoded by ACOT7 or ACOT2 or BAAT or ACOT4 or ACOT1 or ACOT6. PMID 11673457. MetaNetX MNXR103882.
- 20-COOH-10,11-dihydro-LTB4 + NADP+ -> 20-COOH-LTB4 + H+ + NADPH in the mitochondria. MAR01245 (EC 1.1.1.184), encoded by DHRS4 or CBR1 or CBR3. PMID 9862787, 8847485. MetaNetX MNXR103987.
- 20-COOH-LTB4 + 2 H+ + NADH -> 20-oxo-LTB4 + H2O + NAD+ in the mitochondria. MAR01133 (EC 1.2.1.3), encoded by ALDH3A2 or ALDH2 or ALDH1B1 or ALDH9A1 or ALDH7A1. PMID 9799565, 9862787, 11368003. MetaNetX MNXR103766. Closed in the default model.
- 20-COOH-LTB4 + CoA + FAD + H2O + NAD+ -> 18-COOH-LTB4 + acetyl-CoA + FADH2 + H+ + NADH in the mitochondria. MAR01247, no gene assigned.
- 20-COOH-LTB4 + ATP + CoA <-> 20-CoA-20-oxo-LTB4 + AMP + PPi in the mitochondria. MAR01249 (EC 6.2.1.3), encoded by ACSL4 or ACSBG1 or ACSL3 or ACSBG2 or SLC27A2 or ACSL1 or ACSL6 or ACSL5 or MEIKIN. PMID 9784915. MetaNetX MNXR103965.
- 20-CoA-20-oxo-LTB4 + O2 -> (18E)-20-oxo-20-CoA-LTB4 + H2O2 in the mitochondria. MAR01253 (EC 1.3.3.6), encoded by ACOX3 or ACOX1. PMID 12054595. MetaNetX MNXR103964.
- (18E)-20-oxo-20-CoA-LTB4 + H2O -> 20-CoA-20-oxo-18r-hydroxy-LTB4 in the mitochondria. MAR01255 (EC 4.2.1.17), encoded by HADHA and EHHADH and ECHS1. PMID 12054595. MetaNetX MNXR103966.
- 20-CoA-20-oxo-18r-hydroxy-LTB4 + NAD+ -> 18,20-dioxo-20-CoA-LTB4 + H+ + NADH in the mitochondria. MAR01257 (EC 1.1.1.35, 1.1.1.211), encoded by HSD17B10 and HADHA and HADH. PMID 12054595. MetaNetX MNXR103967.
- 18,20-dioxo-20-CoA-LTB4 + CoA -> 18-CoA-18-oxo-dinor-LTB4 + acetyl-CoA in the mitochondria. MAR01259 (EC 2.3.1.16, 1.1.1.211), encoded by HADHA and HADHB and ACAA2. PMID 12054595. MetaNetX MNXR103962.
- 18-CoA-18-oxo-dinor-LTB4 + H2O -> CoA + H+ + omega-carboxy-trinor-LTB4 in the mitochondria. MAR01261 (EC 3.1.2.2), encoded by ACOT7 or ACOT2 or BAAT or ACOT4 or ACOT1 or ACOT6. PMID 11673457. MetaNetX MNXR103963.
- 20-COOH-10,11-dihydro-LTB4 + NADP+ -> 20-COOH-LTB4 + H+ + NADPH in the peroxisome. MAR01246 (EC 1.1.1.184), encoded by DHRS4 or CBR1 or CBR3. PMID 9862787, 8847485. MetaNetX MNXR103987. Closed in the default model.
- 20-COOH-LTB4 + ATP + CoA <-> 20-CoA-20-oxo-LTB4 + AMP + PPi in the peroxisome. MAR01251 (EC 6.2.1.3), encoded by ACSL4 or ACSBG1 or ACSL3 or ACSBG2 or SLC27A2 or ACSL1 or ACSL6 or ACSL5 or MEIKIN. PMID 9784915. MetaNetX MNXR103965.
- 20-CoA-20-oxo-LTB4 + O2 -> (18E)-20-oxo-20-CoA-LTB4 + H2O2 in the peroxisome. MAR01254 (EC 1.3.3.6), encoded by ACOX3 or ACOX1. PMID 12054595. MetaNetX MNXR103964.
- (18E)-20-oxo-20-CoA-LTB4 + H2O -> 20-CoA-20-oxo-18r-hydroxy-LTB4 in the peroxisome. MAR01256 (EC 4.2.1.17), encoded by HADHA and EHHADH and ECI1 and ECI2. PMID 12054595. MetaNetX MNXR103966.
- 20-CoA-20-oxo-18r-hydroxy-LTB4 + NAD+ -> 18,20-dioxo-20-CoA-LTB4 + H+ + NADH in the peroxisome. MAR01258 (EC 1.1.1.35, 1.1.1.211), encoded by ACAA1 and EHHADH and HSD17B4. PMID 12054595. MetaNetX MNXR103967.
- 18,20-dioxo-20-CoA-LTB4 + CoA -> 18-CoA-18-oxo-dinor-LTB4 + acetyl-CoA in the peroxisome. MAR01260 (EC 2.3.1.16), encoded by ACAA1 and MYO5B. PMID 12054595. MetaNetX MNXR103962.
- 18-CoA-18-oxo-dinor-LTB4 + H2O -> CoA + H+ + omega-carboxy-trinor-LTB4 in the peroxisome. MAR01262 (EC 3.1.2.2), encoded by ACOT7 or ACOT2 or BAAT or ACOT4 or ACOT1 or ACOT6. PMID 11673457. MetaNetX MNXR103963.
- 20-COOH-LTB4 + ATP + CoA -> 20-CoA-20-oxo-LTB4 + AMP + PPi in the endoplasmic reticulum. MAR01250 (EC 6.2.1.3), encoded by ACSL4 or ACSBG1 or ACSL3 or ACSBG2 or SLC27A2 or ACSL1 or ACSL6 or ACSL5 or MEIKIN. PMID 9784915. MetaNetX MNXR103965. Closed in the default model.
- 10,11-dihydro-LTB4-CoA + AMP + PPi -> 10,11-dihydro-LTB4 + ATP + CoA in the mitochondria. MAR01264 (EC 6.2.1.3), encoded by ACSL4 or ACSBG1 or ACSL3 or ACSBG2 or SLC27A2 or ACSL1 or ACSL6 or ACSL5 or MEIKIN. PMID 9784915. MetaNetX MNXR103911. Closed in the default model.
- 10,11-dihydro-LTB4-CoA + AMP + PPi -> 10,11-dihydro-LTB4 + ATP + CoA in the endoplasmic reticulum. MAR01265 (EC 6.2.1.3), encoded by ACSL4 or ACSBG1 or ACSL3 or ACSBG2 or SLC27A2 or ACSL1 or ACSL6 or ACSL5 or MEIKIN. PMID 9784915. MetaNetX MNXR103911. Closed in the default model.
- 10,11-dihydro-LTB4 + H+ + NADPH + O2 -> 20-OH-10,11-dihydro-LTB4 + H2O + NADP+ in the endoplasmic reticulum. MAR01235 (EC 1.14.13.30), encoded by CYP4F11 or CYP4F22 or CYP4F2 or CYP4F8 or CYP4F3. PMID 9862787, 8244977. MetaNetX MNXR103902. Closed in the default model.
- 20-OH-10,11-dihydro-LTB4 + H+ + NADPH + O2 -> 10,11-dihydro-20-dihydroxy-LTB4 + H2O + NADP+ in the endoplasmic reticulum. MAR01237 (EC 1.14.13.30), encoded by CYP4F11 or CYP4F22 or CYP4F2 or CYP4F8 or CYP4F3. PMID 9862787, 8244977. MetaNetX MNXR103904. Closed in the default model.
- 10,11-dihydro-20-dihydroxy-LTB4 + H+ + NADPH + O2 -> 10,11-dihydro-20-trihydroxy-LTB4 + H2O + NADP+ in the endoplasmic reticulum. MAR01239 (EC 1.14.13.30), encoded by CYP4F11 or CYP4F22 or CYP4F2 or CYP4F8 or CYP4F3. PMID 9862787, 8244977. MetaNetX MNXR103903. Closed in the default model.
- 10,11-dihydro-LTB4-CoA + AMP + PPi -> 10,11-dihydro-LTB4 + ATP + CoA in the peroxisome. MAR01266 (EC 6.2.1.3), encoded by ACSL4 or ACSBG1 or ACSL3 or ACSBG2 or SLC27A2 or ACSL1 or ACSL6 or ACSL5 or MEIKIN. PMID 9784915. MetaNetX MNXR103911. Closed in the default model.
- 10,11-dihydro-LTB4-CoA + O2 -> 5(S),12(R)-dihydroxy-eicosa-2,8-trans-6,14-cis-tetraenoyl-CoA + H2O2 in the mitochondria. MAR01270 (EC 1.3.3.6), encoded by ACOX3 or ACOX1. PMID 11368003, 9862787. MetaNetX MNXR103909.
- 5(S),12(R)-dihydroxy-eicosa-2,8-trans-6,14-cis-tetraenoyl-CoA + H2O -> 3(S),5(S),12(R)-trihydroxy-eicosa-8-trans-6,14-cis-trienoyl-CoA in the mitochondria. MAR01272 (EC 4.2.1.17), encoded by HADHA and EHHADH and ECHS1. PMID 11368003, 9862787. MetaNetX MNXR103912.
- 3(S),5(S),12(R)-trihydroxy-eicosa-8-trans-6,14-cis-trienoyl-CoA + NAD+ -> 3-oxo-5(S),12(R)-dihydroxy-eicosa-8-trans-6,14-cis-trienoyl-CoA + H+ + NADH in the mitochondria. MAR01274 (EC 1.1.1.35, 1.1.1.211), encoded by HSD17B10 and HADHA and HADH. PMID 11368003, 9862787. MetaNetX MNXR103913.
- 3-oxo-5(S),12(R)-dihydroxy-eicosa-8-trans-6,14-cis-trienoyl-CoA + CoA -> 3(S),10(R)-OH-octadeca-6-trans-4,12-cis-trienoyl-CoA + acetyl-CoA in the mitochondria. MAR01276 (EC 2.3.1.16, 1.1.1.211), encoded by HADHA and HADHB and ACAA2. PMID 9862787, 11368003. MetaNetX MNXR103907.
- 3(S),10(R)-OH-octadeca-6-trans-4,12-cis-trienoyl-CoA + H2O -> 3(S),10(R)-OH-octadeca-6-trans-4,12-cis-trienoate + CoA + H+ in the mitochondria. MAR01278 (EC 3.1.2.2), encoded by ACOT7 or ACOT2 or BAAT or ACOT4 or ACOT1 or ACOT6. PMID 11673457. MetaNetX MNXR103908.
- 10,11-dihydro-LTB4-CoA + O2 -> 5(S),12(R)-dihydroxy-eicosa-2,8-trans-6,14-cis-tetraenoyl-CoA + H2O2 in the peroxisome. MAR01271 (EC 1.3.3.6), encoded by ACOX3 or ACOX1. PMID 11368003, 9862787. MetaNetX MNXR103909.
- 5(S),12(R)-dihydroxy-eicosa-2,8-trans-6,14-cis-tetraenoyl-CoA + H2O -> 3(S),5(S),12(R)-trihydroxy-eicosa-8-trans-6,14-cis-trienoyl-CoA in the peroxisome. MAR01273 (EC 4.2.1.17), encoded by HADHA and EHHADH and ECI1 and ECI2. PMID 11368003, 9862787. MetaNetX MNXR103912.
- 3(S),5(S),12(R)-trihydroxy-eicosa-8-trans-6,14-cis-trienoyl-CoA + NAD+ -> 3-oxo-5(S),12(R)-dihydroxy-eicosa-8-trans-6,14-cis-trienoyl-CoA + H+ + NADH in the peroxisome. MAR01275 (EC 1.1.1.35, 1.1.1.211), encoded by ACAA1 and EHHADH and HSD17B4. PMID 11368003, 9862787. MetaNetX MNXR103913.
- 3-oxo-5(S),12(R)-dihydroxy-eicosa-8-trans-6,14-cis-trienoyl-CoA + CoA -> 3(S),10(R)-OH-octadeca-6-trans-4,12-cis-trienoyl-CoA + acetyl-CoA in the peroxisome. MAR01277 (EC 2.3.1.16), encoded by ACAA1 and MYO5B. PMID 9862787, 11368003. MetaNetX MNXR103907.
- 3(S),10(R)-OH-octadeca-6-trans-4,12-cis-trienoyl-CoA + H2O -> 3(S),10(R)-OH-octadeca-6-trans-4,12-cis-trienoate + CoA + H+ in the peroxisome. MAR01279 (EC 3.1.2.2), encoded by ACOT7 or ACOT2 or BAAT or ACOT4 or ACOT1 or ACOT6. PMID 11673457. MetaNetX MNXR103908.
- 10,11-dihydro-12-epi-LTB4 + NADP+ -> 10,11-dihydro-12-oxo-LTB4 + H+ + NADPH in the cytosol. MAR01280 (EC 1.1.1.184), encoded by DHRS4 or CBR1 or CBR3. Closed in the default model.
- 10,11-dihydro-12-epi-LTB4 + NADP+ -> 10,11-dihydro-12-oxo-LTB4 + H+ + NADPH in the mitochondria. MAR01281 (EC 1.1.1.184), encoded by DHRS4 or CBR1 or CBR3. Closed in the default model.
- H+ + leukotriene E4 + NADPH + O2 -> 20-hydroxy-LTE4 + H2O + NADP+ in the peroxisome. MAR01287 (EC 1.14.13.34), no gene assigned. PMID 12054595. KEGG R04256; MetaNetX MNXR103956, MNXR108763.
- 20-hydroxy-LTE4 + NAD+ -> 20-oxo-LTE4 + H+ + NADH in the peroxisome. MAR01288 (EC 1.1.1.1), encoded by ADHFE1 or ADH6 or ADH1A or ADH7 or ADH1B or ADH5 or ADH4 or ADH1C. PMID 12054595. MetaNetX MNXR103957.
- 20-oxo-LTE4 + H2O + NAD+ -> 20-COOH-LTE4 + 2 H+ + NADH in the peroxisome. MAR01289 (EC 1.2.1.3), encoded by ALDH3A2 or ALDH2 or ALDH1B1 or ALDH9A1 or ALDH7A1. PMID 12054595. MetaNetX MNXR103958.
- 20-COOH-LTE4-CoA + AMP + PPi <-> 20-COOH-LTE4 + ATP + CoA in the peroxisome. MAR01290 (EC 6.2.1.3), encoded by ACSL4 or ACSBG1 or ACSL3 or ACSBG2 or SLC27A2 or ACSL1 or ACSL6 or ACSL5 or MEIKIN. PMID 9784915. MetaNetX MNXR103979.
- 20-COOH-LTE4-CoA + O2 -> (18E)-20-oxo-20-CoA-LTE4 + H2O2 in the peroxisome. MAR01291 (EC 1.3.3.6), encoded by ACOX3 or ACOX1. PMID 12054595. MetaNetX MNXR103978.
- (18E)-20-oxo-20-CoA-LTE4 + H2O -> 18(R)-hydroxy-20-oxo-20-CoA-LTE4 in the peroxisome. MAR01292 (EC 4.2.1.17), encoded by HADHA and EHHADH and ECI1 and ECI2. PMID 12054595. MetaNetX MNXR103980.
- 18(R)-hydroxy-20-oxo-20-CoA-LTE4 + NAD+ -> 20-COOH-18-oxo-LTE4-CoA + H+ + NADH in the peroxisome. MAR01293 (EC 1.1.1.35, 1.1.1.211), encoded by ACAA1 and EHHADH and HSD17B4. PMID 12054595, 12054595. MetaNetX MNXR103974.
- 20-COOH-18-oxo-LTE4-CoA + CoA -> acetyl-CoA + omega-COOH-dinor-LTE4-CoA in the peroxisome. MAR01294 (EC 2.3.1.16), encoded by ACAA1 and MYO5B. PMID 12054595. MetaNetX MNXR103977.
- 18-COOH-LTE4 + CoA + H+ <-> H2O + omega-COOH-dinor-LTE4-CoA in the peroxisome. MAR01295 (EC 3.1.2.2), encoded by ACOT7 or ACOT2 or BAAT or ACOT4 or ACOT1 or ACOT6. PMID 11673457. MetaNetX MNXR103976.
- O2 + omega-COOH-dinor-LTE4-CoA -> 18-COOH-(16E)-dinor-LTE5-CoA + H2O2 in the peroxisome. MAR01296 (EC 1.3.3.6), encoded by ACAA1 or ACOX3 or ACOX1 or ACOX2. PMID 12054595. MetaNetX MNXR103981.
- 18-COOH-(15E)-dinor-LTE4-CoA + NADP+ <-> 18-COOH-(16E)-dinor-LTE5-CoA + H+ + NADPH in the peroxisome. MAR01297 (EC 1.3.1.34), encoded by DECR1 or DECR2. PMID 12054595. MetaNetX MNXR103982.
- 16e-18-oxo-18-CoA-dinor-LTE4 <-> 18-COOH-(15E)-dinor-LTE4-CoA in the peroxisome. MAR01298 (EC 5.3.3.8), encoded by HADHA and EHHADH and ECI1 and ECI2. PMID 12054595.
- 16e-18-oxo-18-CoA-dinor-LTE4 + H2O -> 16(S)-hydroxy-18-oxo-18-CoA-LTE4 in the peroxisome. MAR01299 (EC 4.2.1.17), encoded by HADHA and EHHADH and ECI1 and ECI2. PMID 12054595. MetaNetX MNXR103983.
- 16(S)-hydroxy-18-oxo-18-CoA-LTE4 + NAD+ -> 16,18-oxo-18-CoA-dinor-LTE4 + H+ + NADH in the peroxisome. MAR01300 (EC 1.1.1.35, 1.1.1.211), encoded by ACAA1 and EHHADH and HSD17B4. PMID 12054595, 12054595. MetaNetX MNXR103975.
- 16e-18-oxo-18-CoA-dinor-LTE4 + CoA + H2O -> acetyl-CoA + 5 H+ + omega-COOH-tetranor-LTE3-CoA in the peroxisome. MAR01301 (EC 2.3.1.16), encoded by ACAA1 and MYO5B.
- 3 H+ + O2 + omega-COOH-tetranor-LTE3-CoA -> (13E)-tetranor-16-oxo-16-CoA-LTE4 + H2O2 in the peroxisome. MAR01303 (EC 1.3.3.6), encoded by ACOX3 or ACOX1.
- (13E)-tetranor-16-oxo-16-CoA-LTE4 + H2O -> (13E)-tetranor-16-carboxy-LTE4 + CoA + H+ in the peroxisome. MAR01304 (EC 3.1.2.2), encoded by ACOT7 or ACOT2 or BAAT or ACOT4 or ACOT1 or ACOT6. PMID 11673457. MetaNetX MNXR103984.

Subsystem: Leukotriene metabolism